AGORA2 Escherichia coli KTE42: Transport, periplasmatic (part 2 of 6)
Organism: Escherichia coli KTE42
1161 reactions.

reaction | equation | compartment | EC | gene rule | PMID
2-oxoglutarate reversible transport via symport, periplasmatic | 2-Oxoglutarate [periplasm] + H+ [periplasm] ⇌ 2-Oxoglutarate [cytosol] + H+ [cytosol] | several | - | - | -
L-alanyl-L-aspartate diffusion extracellular to periplasm | L-alanyl-L-aspartate [extracellular space] ⇌ L-alanyl-L-aspartate [periplasm] | several | - | - | -
L-alanyl-L-aspartate transport via ABC system, periplasmatic | L-alanyl-L-aspartate [periplasm] + ATP [cytosol] + H2O [cytosol] → ADP [cytosol] + L-alanyl-L-aspartate [cytosol] + H+ [cytosol] + phosphate [cytosol] | several | - | - | -
L-alanyl-L-glutamine diffusion extracellular to periplasm | L-alanyl-L-glutamine [extracellular space] ⇌ L-alanyl-L-glutamine [periplasm] | several | - | - | -
L-alanyl-L-glutamine transport via ABC system, periplasmatic | L-alanyl-L-glutamine [periplasm] + ATP [cytosol] + H2O [cytosol] → ADP [cytosol] + L-alanyl-L-glutamine [cytosol] + H+ [cytosol] + phosphate [cytosol] | several | - | - | -
L-alanyl-L-glutamate diffusion extracellular to periplasm | L-alanyl-L-glutamate [extracellular space] ⇌ L-alanyl-L-glutamate [periplasm] | several | - | - | -
L-alanyl-L-glutamate transport via ABC system, periplasmatic | L-alanyl-L-glutamate [periplasm] + ATP [cytosol] + H2O [cytosol] → ADP [cytosol] + L-alanyl-L-glutamate [cytosol] + H+ [cytosol] + phosphate [cytosol] | several | - | - | -
L-alanylglycine diffusion extracellular to periplasm | L-alanylglycine [extracellular space] ⇌ L-alanylglycine [periplasm] | several | - | - | -
L-alanylglycine transport via ABC system, periplasmatic | L-alanylglycine [periplasm] + ATP [cytosol] + H2O [cytosol] → ADP [cytosol] + L-alanylglycine [cytosol] + H+ [cytosol] + phosphate [cytosol] | several | - | - | -
L-alanyl-L-histidine diffusion extracellular to periplasm | L-alanyl-L-histidine [extracellular space] ⇌ L-alanyl-L-histidine [periplasm] | several | - | - | -
L-alanyl-L-histidine transport via ABC system, periplasmatic | L-alanyl-L-histidine [periplasm] + ATP [cytosol] + H2O [cytosol] → ADP [cytosol] + L-alanyl-L-histidine [cytosol] + H+ [cytosol] + phosphate [cytosol] | several | - | - | -
L-alanyl-L-leucine diffusion extracellular to periplasm | L-alanyl-L-leucine [extracellular space] ⇌ L-alanyl-L-leucine [periplasm] | several | - | - | -
L-alanyl-L-leucine transport via ABC system, periplasmatic | L-alanyl-L-leucine [periplasm] + ATP [cytosol] + H2O [cytosol] → ADP [cytosol] + L-alanyl-L-leucine [cytosol] + H+ [cytosol] + phosphate [cytosol] | several | - | - | -
L-alanyl-L-threonine diffusion extracellular to periplasm | L-alanyl-L-threonine [extracellular space] ⇌ L-alanyl-L-threonine [periplasm] | several | - | - | -
L-alanyl-L-threonine transport via ABC system, periplasmatic | L-alanyl-L-threonine [periplasm] + ATP [cytosol] + H2O [cytosol] → ADP [cytosol] + L-alanyl-L-threonine [cytosol] + H+ [cytosol] + phosphate [cytosol] | several | - | - | -
D-alanine diffusion extracellular to periplasm | D-alanine [extracellular space] ⇌ D-alanine [periplasm] | several | - | - | -
D-Alanine Transport via Proton Symport, periplasmatic | D-alanine [periplasm] + H+ [periplasm] ⇌ D-alanine [cytosol] + H+ [cytosol] | several | - | - | -
L-alanine diffusion extracellular to periplasm | L-alanine [extracellular space] ⇌ L-alanine [periplasm] | several | - | - | -
Transport of Alanine via Pat4, periplasmatic | L-alanine [periplasm] ⇌ L-alanine [cytosol] | several | - | - | -
L-alanine transport in via proton symport, periplasmatic | L-alanine [periplasm] + H+ [periplasm] → L-alanine [cytosol] + H+ [cytosol] | several | - | - | -
Allantoin diffusion extracellular to periplasm | Allantoin [extracellular space] ⇌ Allantoin [periplasm] | several | - | - | -
Allatoin transport in via proton symport, periplasmatic | Allantoin [periplasm] + H+ [periplasm] ⇌ Allantoin [cytosol] + H+ [cytosol] | several | - | - | -
4-Hydroxyalprazolam Glucuronide diffusion extracellular to periplasm | 4-Hydroxyalprazolam Glucuronide [extracellular space] ⇌ 4-Hydroxyalprazolam Glucuronide [periplasm] | several | - | - | -
Glucuronate transport in via proton symport 4-Hydroxyalprazolam Glucuronide, periplasmatic | 4-Hydroxyalprazolam Glucuronide [periplasm] + H+ [periplasm] → 4-Hydroxyalprazolam Glucuronide [cytosol] + H+ [cytosol] | several | - | - | -
beta-glucuronidase reaction product export 4-Hydroxyalprazolam, periplasmatic | 4-Hydroxyalprazolam [cytosol] → 4-Hydroxyalprazolam [periplasm] | several | - | - | -
4-Hydroxyalprazolam diffusion extracellular to periplasm | 4-Hydroxyalprazolam [extracellular space] ⇌ 4-Hydroxyalprazolam [periplasm] | several | - | - | -
Alpha-Hydroxyalprazolam Glucuronide diffusion extracellular to periplasm | Alpha-Hydroxyalprazolam Glucuronide [extracellular space] ⇌ Alpha-Hydroxyalprazolam Glucuronide [periplasm] | several | - | - | -
Glucuronate transport in via proton symport Alpha-Hydroxyalprazolam Glucuronide, periplasmatic | Alpha-Hydroxyalprazolam Glucuronide [periplasm] + H+ [periplasm] → Alpha-Hydroxyalprazolam Glucuronide [cytosol] + H+ [cytosol] | several | - | - | -
beta-glucuronidase reaction product export Alpha-Hydroxyalprazolam, periplasmatic | Alpha-Hydroxyalprazolam [cytosol] → Alpha-Hydroxyalprazolam [periplasm] | several | - | - | -
Alpha-Hydroxyalprazolam diffusion extracellular to periplasm | Alpha-Hydroxyalprazolam [extracellular space] ⇌ Alpha-Hydroxyalprazolam [periplasm] | several | - | - | -
Desmethylalfentanil Glucuronide (AM14 Glucuronide) diffusion extracellular to periplasm | Desmethylalfentanil Glucuronide (AM14 Glucuronide) [extracellular space] ⇌ Desmethylalfentanil Glucuronide (AM14 Glucuronide) [periplasm] | several | - | - | -
Glucuronate transport in via proton symport Desmethylalfentanil Glucuronide (AM14 Glucuronide), periplasmatic | Desmethylalfentanil Glucuronide (AM14 Glucuronide) [periplasm] + H+ [periplasm] → Desmethylalfentanil Glucuronide (AM14 Glucuronide) [cytosol] + H+ [cytosol] | several | - | - | -
beta-glucuronidase reaction product export Desmethylalfentanil (AM14), periplasmatic | Desmethylalfentanil (AM14) [cytosol] → Desmethylalfentanil (AM14) [periplasm] | several | - | - | -
Desmethylalfentanil (AM14) diffusion extracellular to periplasm | Desmethylalfentanil (AM14) [extracellular space] ⇌ Desmethylalfentanil (AM14) [periplasm] | several | - | - | -
beta-glucuronidase reaction product export AM1c (cyclosporine), periplasmatic | AM1c (cyclosporine) [cytosol] → AM1c (cyclosporine) [periplasm] | several | - | - | -
AM1c (cyclosporine) diffusion extracellular to periplasm | AM1c (cyclosporine) [extracellular space] ⇌ AM1c (cyclosporine) [periplasm] | several | - | - | -
AM1c-glucuronide (cyclosporine) diffusion extracellular to periplasm | AM1c-glucuronide (cyclosporine) [extracellular space] ⇌ AM1c-glucuronide (cyclosporine) [periplasm] | several | - | - | -
Glucuronate transport in via proton symport AM1c-glucuronide (cyclosporine), periplasmatic | AM1c-glucuronide (cyclosporine) [periplasm] + H+ [periplasm] → AM1c-glucuronide (cyclosporine) [cytosol] + H+ [cytosol] | several | - | - | -
N-(4-Hydroxyphenyl)Propanamide Glucuronide (AM5 Glucuronide) diffusion extracellular to periplasm | N-(4-Hydroxyphenyl)Propanamide Glucuronide (AM5 Glucuronide) [extracellular space] ⇌ N-(4-Hydroxyphenyl)Propanamide Glucuronide (AM5 Glucuronide) [periplasm] | several | - | - | -
Glucuronate transport in via proton symport N-(4-Hydroxyphenyl)Propanamide Glucuronide (AM5 Glucuronide), periplasmatic | N-(4-Hydroxyphenyl)Propanamide Glucuronide (AM5 Glucuronide) [periplasm] + H+ [periplasm] → N-(4-Hydroxyphenyl)Propanamide Glucuronide (AM5 Glucuronide) [cytosol] + H+ [cytosol] | several | - | - | -
beta-glucuronidase reaction product export N-(4-Hydroxyphenyl)Propanamide (AM5), periplasmatic | N-(4-Hydroxyphenyl)Propanamide (AM5) [cytosol] → N-(4-Hydroxyphenyl)Propanamide (AM5) [periplasm] | several | - | - | -
N-(4-Hydroxyphenyl)Propanamide (AM5) diffusion extracellular to periplasm | N-(4-Hydroxyphenyl)Propanamide (AM5) [extracellular space] ⇌ N-(4-Hydroxyphenyl)Propanamide (AM5) [periplasm] | several | - | - | -
Desmethylnoralfentanil Glucuronide (AM6 Glucuronide) diffusion extracellular to periplasm | Desmethylnoralfentanil Glucuronide (AM6 Glucuronide) [extracellular space] ⇌ Desmethylnoralfentanil Glucuronide (AM6 Glucuronide) [periplasm] | several | - | - | -
Glucuronate transport in via proton symport Desmethylnoralfentanil Glucuronide (AM6 Glucuronide), periplasmatic | Desmethylnoralfentanil Glucuronide (AM6 Glucuronide) [periplasm] + H+ [periplasm] → Desmethylnoralfentanil Glucuronide (AM6 Glucuronide) [cytosol] + H+ [cytosol] | several | - | - | -
beta-glucuronidase reaction product export Desmethylnoralfentanil (AM6), periplasmatic | Desmethylnoralfentanil (AM6) [cytosol] → Desmethylnoralfentanil (AM6) [periplasm] | several | - | - | -
Desmethylnoralfentanil (AM6) diffusion extracellular to periplasm | Desmethylnoralfentanil (AM6) [extracellular space] ⇌ Desmethylnoralfentanil (AM6) [periplasm] | several | - | - | -
Carboxylamiodarone Glucuronide (M19) diffusion extracellular to periplasm | Carboxylamiodarone Glucuronide (M19) [extracellular space] ⇌ Carboxylamiodarone Glucuronide (M19) [periplasm] | several | - | - | -
Glucuronate transport in via proton symport Carboxylamiodarone Glucuronide (M19), periplasmatic | Carboxylamiodarone Glucuronide (M19) [periplasm] + H+ [periplasm] → Carboxylamiodarone Glucuronide (M19) [cytosol] + H+ [cytosol] | several | - | - | -
beta-glucuronidase reaction product export Carboxylamiodarone (M12), periplasmatic | Carboxylamiodarone (M12) [cytosol] → Carboxylamiodarone (M12) [periplasm] | several | - | - | -
Carboxylamiodarone (M12) diffusion extracellular to periplasm | Carboxylamiodarone (M12) [extracellular space] ⇌ Carboxylamiodarone (M12) [periplasm] | several | - | - | -
Amiodarone Glucuronide (M16) diffusion extracellular to periplasm | Amiodarone Glucuronide (M16) [extracellular space] ⇌ Amiodarone Glucuronide (M16) [periplasm] | several | - | - | -
Glucuronate transport in via proton symport Amiodarone Glucuronide (M16), periplasmatic | Amiodarone Glucuronide (M16) [periplasm] + H+ [periplasm] → Amiodarone Glucuronide (M16) [cytosol] + H+ [cytosol] | several | - | - | -
beta-glucuronidase reaction product export Amiodarone, periplasmatic | Amiodarone [cytosol] → Amiodarone [periplasm] | several | - | - | -
Amiodarone diffusion extracellular to periplasm | Amiodarone [extracellular space] ⇌ Amiodarone [periplasm] | several | - | - | -
Amantadine M6 Glucuronide diffusion extracellular to periplasm | Amantadine M6 Glucuronide [extracellular space] ⇌ Amantadine M6 Glucuronide [periplasm] | several | - | - | -
Glucuronate transport in via proton symport Amantadine M6 Glucuronide, periplasmatic | Amantadine M6 Glucuronide [periplasm] + H+ [periplasm] → Amantadine M6 Glucuronide [cytosol] + H+ [cytosol] | several | - | - | -
beta-glucuronidase reaction product export Oxidation Product Of M3 M6, periplasmatic | Oxidation Product Of M3 M6 [cytosol] → Oxidation Product Of M3 M6 [periplasm] | several | - | - | -
Oxidation Product Of M3 M6 diffusion extracellular to periplasm | Oxidation Product Of M3 M6 [extracellular space] ⇌ Oxidation Product Of M3 M6 [periplasm] | several | - | - | -
4-Aminobenzoylglycine Glucuronide diffusion extracellular to periplasm | 4-Aminobenzoylglycine Glucuronide [extracellular space] ⇌ 4-Aminobenzoylglycine Glucuronide [periplasm] | several | - | - | -
Glucuronate transport in via proton symport 4-Aminobenzoylglycine Glucuronide, periplasmatic | 4-Aminobenzoylglycine Glucuronide [periplasm] + H+ [periplasm] → 4-Aminobenzoylglycine Glucuronide [cytosol] + H+ [cytosol] | several | - | - | -
beta-glucuronidase reaction product export 4-Aminobenzoylglycine, periplasmatic | 4-Aminobenzoylglycine [cytosol] → 4-Aminobenzoylglycine [periplasm] | several | - | - | -
4-Aminobenzoylglycine diffusion extracellular to periplasm | 4-Aminobenzoylglycine [extracellular space] ⇌ 4-Aminobenzoylglycine [periplasm] | several | - | - | -
7-Amino Nitrozepam diffusion extracellular to periplasm | 7-Amino Nitrozepam [extracellular space] ⇌ 7-Amino Nitrozepam [periplasm] | several | - | - | -
L-arabinose diffusion extracellular to periplasm | L-arabinose [extracellular space] ⇌ L-arabinose [periplasm] | several | - | - | -
L-arabinose transport via ABC system, periplasmatic | L-arabinose [periplasm] + ATP [cytosol] + H2O [cytosol] → ADP [cytosol] + L-arabinose [cytosol] + H+ [cytosol] + phosphate [cytosol] | several | 3.6.3.17 | - | -
L-arabinose transport via proton symport, periplasmatic | L-arabinose [periplasm] + H+ [periplasm] ⇌ L-arabinose [cytosol] + H+ [cytosol] | several | - | - | -
Arbutin diffusion extracellular to periplasm | Arbutin [extracellular space] ⇌ Arbutin [periplasm] | several | - | - | -
arbutin transport via PEP:Pyr PTS, periplasmatic | Arbutin [periplasm] + Phosphoenolpyruvate [cytosol] → Arbutin 6-phosphate [cytosol] + Pyruvate [cytosol] | several | - | - | -
L-arginine diffusion extracellular to periplasm | L-arginine [extracellular space] ⇌ L-arginine [periplasm] | several | - | - | -
Y+Lat2 Utilized Transport, periplasmatic | L-arginine [periplasm] + Ornithine [cytosol] ⇌ L-arginine [cytosol] + Ornithine [periplasm] | several | - | - | -
ornithine transport via ABC system, periplasmatic | ATP [cytosol] + H2O [cytosol] + Ornithine [periplasm] → ADP [cytosol] + H+ [cytosol] + Ornithine [cytosol] + phosphate [cytosol] | several | 3.6.3.21 | - | -
putrescine/ornithine antiporter, periplasmatic | Ornithine [cytosol] + Putrescine [periplasm] ⇌ Ornithine [periplasm] + Putrescine [cytosol] | several | - | - | -
Ornithine diffusion extracellular to periplasm | Ornithine [extracellular space] ⇌ Ornithine [periplasm] | several | - | - | -
putrescine excretion (cytosol to extracellular), periplasmatic | Putrescine [cytosol] → Putrescine [periplasm] | several | - | - | -
Putrescine-ABC transport, periplasmatic | ATP [cytosol] + H2O [cytosol] + Putrescine [periplasm] → ADP [cytosol] + H+ [cytosol] + phosphate [cytosol] + Putrescine [cytosol] | several | 3.6.3.31 | - | -
putrescine transport in via proton symport, periplasmatic | H+ [periplasm] + Putrescine [periplasm] → H+ [cytosol] + Putrescine [cytosol] | several | - | - | -
Putrescine diffusion extracellular to periplasm | Putrescine [extracellular space] ⇌ Putrescine [periplasm] | several | - | - | -
L-asparagine diffusion extracellular to periplasm | L-asparagine [extracellular space] ⇌ L-asparagine [periplasm] | several | - | - | -
L-asparagine reversible transport via proton symport, periplasmatic | L-asparagine [periplasm] + H+ [periplasm] ⇌ L-asparagine [cytosol] + H+ [cytosol] | several | - | - | -
arsenite diffusion extracellular to periplasm | arsenite [extracellular space] ⇌ arsenite [periplasm] | several | - | - | -
arsenite transport via diffusion, periplasmatic | arsenite [periplasm] ⇌ arsenite [cytosol] | several | - | - | -
arsenate diffusion extracellular to periplasm | arsenate [extracellular space] ⇌ arsenate [periplasm] | several | - | - | -
Arsenate transport via permease, periplasmatic | arsenate [periplasm] ⇌ arsenate [cytosol] | several | - | - | -
L-aspartate diffusion extracellular to periplasm | L-aspartate [extracellular space] ⇌ L-aspartate [periplasm] | several | - | - | -
L-aspartate transport via ABC system, periplasmatic | L-aspartate [periplasm] + ATP [cytosol] + H2O [cytosol] → ADP [cytosol] + L-aspartate [cytosol] + H+ [cytosol] + phosphate [cytosol] | several | 3.6.3.21 | - | -
Aspartate transport via proton symport (2 H) irreversible, periplasmatic | L-aspartate [periplasm] + 2 H+ [periplasm] → L-aspartate [cytosol] + 2 H+ [cytosol] | several | - | - | -
L-asparate transport via proton symport (3 H), periplasmatic | L-aspartate [periplasm] + 3 H+ [periplasm] → L-aspartate [cytosol] + 3 H+ [cytosol] | several | - | - | -
beta-glucuronidase reaction product export atorvastatin-acid, periplasmatic | atorvastatin-acid [cytosol] → atorvastatin-acid [periplasm] | several | - | - | -
atorvastatin-acid diffusion extracellular to periplasm | atorvastatin-acid [extracellular space] ⇌ atorvastatin-acid [periplasm] | several | - | - | -
atorvastatin-acyl-glucuronide / G2 diffusion extracellular to periplasm | atorvastatin-acyl-glucuronide / G2 [extracellular space] ⇌ atorvastatin-acyl-glucuronide / G2 [periplasm] | several | - | - | -
Glucuronate transport in via proton symport atorvastatin-acyl-glucuronide / G2, periplasmatic | atorvastatin-acyl-glucuronide / G2 [periplasm] + H+ [periplasm] → atorvastatin-acyl-glucuronide / G2 [cytosol] + H+ [cytosol] | several | - | - | -
atorvastatin-ether-glucuronide -G1 diffusion extracellular to periplasm | atorvastatin-ether-glucuronide -G1 [extracellular space] ⇌ atorvastatin-ether-glucuronide -G1 [periplasm] | several | - | - | -
Glucuronate transport in via proton symport atorvastatin-ether-glucuronide -G1, periplasmatic | atorvastatin-ether-glucuronide -G1 [periplasm] + H+ [periplasm] → atorvastatin-ether-glucuronide -G1 [cytosol] + H+ [cytosol] | several | - | - | -
atorvastatin-lactone-ether-glucuronide / G3 diffusion extracellular to periplasm | atorvastatin-lactone-ether-glucuronide / G3 [extracellular space] ⇌ atorvastatin-lactone-ether-glucuronide / G3 [periplasm] | several | - | - | -
Glucuronate transport in via proton symport atorvastatin-lactone-ether-glucuronide / G3, periplasmatic | atorvastatin-lactone-ether-glucuronide / G3 [periplasm] + H+ [periplasm] → atorvastatin-lactone-ether-glucuronide / G3 [cytosol] + H+ [cytosol] | several | - | - | -
beta-glucuronidase reaction product export atorvastatin-lactone, periplasmatic | atorvastatin-lactone [cytosol] → atorvastatin-lactone [periplasm] | several | - | - | -
atorvastatin-lactone diffusion extracellular to periplasm | atorvastatin-lactone [extracellular space] ⇌ atorvastatin-lactone [periplasm] | several | - | - | -
Bis-(P-Hydroxy-Phenyl)-Pyridyl-2-Methane Glucuronide diffusion extracellular to periplasm | Bis-(P-Hydroxy-Phenyl)-Pyridyl-2-Methane Glucuronide [extracellular space] ⇌ Bis-(P-Hydroxy-Phenyl)-Pyridyl-2-Methane Glucuronide [periplasm] | several | - | - | -
Glucuronate transport in via proton symport Bis-(P-Hydroxy-Phenyl)-Pyridyl-2-Methane Glucuronide, periplasmatic | Bis-(P-Hydroxy-Phenyl)-Pyridyl-2-Methane Glucuronide [periplasm] + H+ [periplasm] → Bis-(P-Hydroxy-Phenyl)-Pyridyl-2-Methane Glucuronide [cytosol] + H+ [cytosol] | several | - | - | -
beta-glucuronidase reaction product export (Bis-(P-Hydroxyphenyl)-Pyridyl-2-Methane, periplasmatic | (Bis-(P-Hydroxyphenyl)-Pyridyl-2-Methane [cytosol] → (Bis-(P-Hydroxyphenyl)-Pyridyl-2-Methane [periplasm] | several | - | - | -
(Bis-(P-Hydroxyphenyl)-Pyridyl-2-Methane diffusion extracellular to periplasm | (Bis-(P-Hydroxyphenyl)-Pyridyl-2-Methane [extracellular space] ⇌ (Bis-(P-Hydroxyphenyl)-Pyridyl-2-Methane [periplasm] | several | - | - | -
beta-glucuronidase reaction product export BILR 355, periplasmatic | BILR 355 [cytosol] → BILR 355 [periplasm] | several | - | - | -
BILR 355 diffusion extracellular to periplasm | BILR 355 [extracellular space] ⇌ BILR 355 [periplasm] | several | - | - | -
BILR M10 diffusion extracellular to periplasm | BILR M10 [extracellular space] ⇌ BILR M10 [periplasm] | several | - | - | -
Glucuronate transport in via proton symport BILR M10, periplasmatic | BILR M10 [periplasm] + H+ [periplasm] → BILR M10 [cytosol] + H+ [cytosol] | several | - | - | -
BILR M12 diffusion extracellular to periplasm | BILR M12 [extracellular space] ⇌ BILR M12 [periplasm] | several | - | - | -
Glucuronate transport in via proton symport BILR M12, periplasmatic | BILR M12 [periplasm] + H+ [periplasm] → BILR M12 [cytosol] + H+ [cytosol] | several | - | - | -
beta-glucuronidase reaction product export BILR M14, periplasmatic | BILR M14 [cytosol] → BILR M14 [periplasm] | several | - | - | -
BILR M14 diffusion extracellular to periplasm | BILR M14 [extracellular space] ⇌ BILR M14 [periplasm] | several | - | - | -
BILR M15 diffusion extracellular to periplasm | BILR M15 [extracellular space] ⇌ BILR M15 [periplasm] | several | - | - | -
Glucuronate transport in via proton symport BILR M15, periplasmatic | BILR M15 [periplasm] + H+ [periplasm] → BILR M15 [cytosol] + H+ [cytosol] | several | - | - | -
BILR M16 diffusion extracellular to periplasm | BILR M16 [extracellular space] ⇌ BILR M16 [periplasm] | several | - | - | -
Glucuronate transport in via proton symport BILR M16, periplasmatic | BILR M16 [periplasm] + H+ [periplasm] → BILR M16 [cytosol] + H+ [cytosol] | several | - | - | -
beta-glucuronidase reaction product export BILR M7, periplasmatic | BILR M7 [cytosol] → BILR M7 [periplasm] | several | - | - | -
BILR M7 diffusion extracellular to periplasm | BILR M7 [extracellular space] ⇌ BILR M7 [periplasm] | several | - | - | -
Bosentan Glucuronide diffusion extracellular to periplasm | Bosentan Glucuronide [extracellular space] ⇌ Bosentan Glucuronide [periplasm] | several | - | - | -
Glucuronate transport in via proton symport Bosentan Glucuronide, periplasmatic | Bosentan Glucuronide [periplasm] + H+ [periplasm] → Bosentan Glucuronide [cytosol] + H+ [cytosol] | several | - | - | -
beta-glucuronidase reaction product export Bosentan, periplasmatic | Bosentan [cytosol] → Bosentan [periplasm] | several | - | - | -
Bosentan diffusion extracellular to periplasm | Bosentan [extracellular space] ⇌ Bosentan [periplasm] | several | - | - | -
Biotin diffusion extracellular to periplasm | Biotin [extracellular space] ⇌ Biotin [periplasm] | several | - | - | -
Biotin uptake via permease (reversible), periplasmatic | Biotin [periplasm] ⇌ Biotin [cytosol] | several | - | - | -
butanesulfonate diffusion extracellular to periplasm | butanesulfonate [extracellular space] ⇌ butanesulfonate [periplasm] | several | - | - | -
butanesulfonate transport via ABC system, periplasmatic | ATP [cytosol] + butanesulfonate [periplasm] + H2O [cytosol] → ADP [cytosol] + butanesulfonate [cytosol] + H+ [cytosol] + phosphate [cytosol] | several | - | - | -
butyrate diffusion extracellular to periplasm | Butyrate [extracellular space] ⇌ Butyrate [periplasm] | several | - | - | -
Butyrate Transport via Proton Symport, Reversible, periplasmatic | Butyrate [periplasm] + H+ [periplasm] ⇌ Butyrate [cytosol] + H+ [cytosol] | several | - | - | -
Benzamide transport via proton symport, periplasm | Benzamide [periplasm] + H+ [periplasm] ⇌ Benzamide [cytosol] + H+ [cytosol] | several | - | - | -
Benzoic Acid Glucuronide diffusion extracellular to periplasm | Benzoic Acid Glucuronide [extracellular space] ⇌ Benzoic Acid Glucuronide [periplasm] | several | - | - | -
Glucuronate transport in via proton symport Benzoic Acid Glucuronide, periplasmatic | Benzoic Acid Glucuronide [periplasm] + H+ [periplasm] → Benzoic Acid Glucuronide [cytosol] + H+ [cytosol] | several | - | - | -
beta-glucuronidase reaction product export Benzoate, periplasmatic | benzoate [cytosol] → benzoate [periplasm] | several | - | - | -
benzoate diffusion extracellular to periplasm | benzoate [extracellular space] ⇌ benzoate [periplasm] | several | - | - | -
chenodeoxycholate diffusion extracellular to periplasm | chenodeoxycholate [extracellular space] ⇌ chenodeoxycholate [periplasm] | several | - | - | -
Bile acid transport, chenodeoxycholate, periplasmatic | chenodeoxycholate [periplasm] + H+ [periplasm] ⇌ chenodeoxycholate [cytosol] + H+ [cytosol] | several | - | - | -
calcium(2+) diffusion extracellular to periplasm | calcium(2+) [extracellular space] ⇌ calcium(2+) [periplasm] | several | 3.6.3.8 | - | -
Calcium transport via proton antiport, irreversible, periplasmatic | calcium(2+) [periplasm] + H+ [cytosol] → calcium(2+) [cytosol] + H+ [periplasm] | several | - | - | -
S-carboxy ibuprofen glucuronide diffusion extracellular to periplasm | S-carboxy ibuprofen glucuronide [extracellular space] ⇌ S-carboxy ibuprofen glucuronide [periplasm] | several | - | - | -
Glucuronate transport in via proton symport (in),S-carboxy ibuprofen glucuronide, periplasmatic | S-carboxy ibuprofen glucuronide [periplasm] + H+ [periplasm] → S-carboxy ibuprofen glucuronide [cytosol] + H+ [cytosol] | several | - | - | -
beta-glucuronidase reaction product export,S-carboxy ibuprofen, periplasmatic | S-carboxy ibuprofen [cytosol] → S-carboxy ibuprofen [periplasm] | several | - | - | -
S-carboxy ibuprofen diffusion extracellular to periplasm | S-carboxy ibuprofen [extracellular space] ⇌ S-carboxy ibuprofen [periplasm] | several | - | - | -
Cob(I)alamin diffusion extracellular to periplasm | Cob(I)alamin [extracellular space] ⇌ Cob(I)alamin [periplasm] | several | - | - | -
Cob(1)alamin transport via ABC system, periplasmatic | ATP [cytosol] + Cob(I)alamin [periplasm] + H2O [cytosol] → ADP [cytosol] + Cob(I)alamin [cytosol] + H+ [cytosol] + phosphate [cytosol] | several | 3.6.3.33 | - | -
Cobalamin secretion, periplasmatic | Cob(I)alamin [cytosol] → Cob(I)alamin [periplasm] | several | - | - | -
Cob(II)alamin diffusion extracellular to periplasm | Cob(II)alamin [extracellular space] ⇌ Cob(II)alamin [periplasm] | several | - | - | -
Cob(II)alamin transport via ABC system, periplasmatic | ATP [cytosol] + Cob(II)alamin [periplasm] + H2O [cytosol] → ADP [cytosol] + Cob(II)alamin [cytosol] + H+ [cytosol] + phosphate [cytosol] | several | - | - | -
Carbamazepine Glucuronide diffusion extracellular to periplasm | Carbamazepine Glucuronide [extracellular space] ⇌ Carbamazepine Glucuronide [periplasm] | several | - | - | -
Glucuronate transport in via proton symport Carbamazepine Glucuronide, periplasmatic | Carbamazepine Glucuronide [periplasm] + H+ [periplasm] → Carbamazepine Glucuronide [cytosol] + H+ [cytosol] | several | - | - | -
beta-glucuronidase reaction product export Carbamazepine, periplasmatic | Carbamazepine [cytosol] → Carbamazepine [periplasm] | several | - | - | -
Carbamazepine diffusion extracellular to periplasm | Carbamazepine [extracellular space] ⇌ Carbamazepine [periplasm] | several | - | - | -
cadmium transport out via ABC system, periplasmatic | ATP [cytosol] + Cadmium [cytosol] + H2O [cytosol] → ADP [cytosol] + Cadmium [periplasm] + H+ [cytosol] + phosphate [cytosol] | several | - | - | -
Cadmium diffusion extracellular to periplasm | Cadmium [extracellular space] ⇌ Cadmium [periplasm] | several | - | - | -
CD6168 Glucuronide diffusion extracellular to periplasm | CD6168 Glucuronide [extracellular space] ⇌ CD6168 Glucuronide [periplasm] | several | - | - | -
Glucuronate transport in via proton symport CD6168 Glucuronide, periplasmatic | CD6168 Glucuronide [periplasm] + H+ [periplasm] → CD6168 Glucuronide [cytosol] + H+ [cytosol] | several | - | - | -
beta-glucuronidase reaction product export CD6168, periplasmatic | CD6168 [cytosol] → CD6168 [periplasm] | several | - | - | -
CD6168 diffusion extracellular to periplasm | CD6168 [extracellular space] ⇌ CD6168 [periplasm] | several | - | - | -
L-cysteinylglycine diffusion extracellular to periplasm | L-cysteinylglycine [extracellular space] ⇌ L-cysteinylglycine [periplasm] | several | - | - | -
L-cysteinylglycine transport via ABC system, periplasmatic | ATP [cytosol] + L-cysteinylglycine [periplasm] + H2O [cytosol] → ADP [cytosol] + L-cysteinylglycine [cytosol] + H+ [cytosol] + phosphate [cytosol] | several | - | - | -
Chloramphenicol 3-Glucuronide diffusion extracellular to periplasm | Chloramphenicol 3-Glucuronide [extracellular space] ⇌ Chloramphenicol 3-Glucuronide [periplasm] | several | - | - | -
Glucuronate transport in via proton symport Chloramphenicol 3-Glucuronide, periplasmatic | Chloramphenicol 3-Glucuronide [periplasm] + H+ [periplasm] → Chloramphenicol 3-Glucuronide [cytosol] + H+ [cytosol] | several | - | - | -
beta-glucuronidase reaction product export Chloramphenicol, periplasmatic | Chloramphenicol [cytosol] → Chloramphenicol [periplasm] | several | - | - | -
Chloramphenicol diffusion extracellular to periplasm | Chloramphenicol [extracellular space] ⇌ Chloramphenicol [periplasm] | several | - | - | -
Cholate diffusion extracellular to periplasm | Cholate [extracellular space] ⇌ Cholate [periplasm] | several | - | - | -
Bile acid transport, cholate, periplasmatic | Cholate [periplasm] + H+ [periplasm] ⇌ Cholate [cytosol] + H+ [cytosol] | several | - | - | -
Choline diffusion extracellular to periplasm | Choline [extracellular space] ⇌ Choline [periplasm] | several | - | - | -
choline transport via proton symport, reversible, periplasmatic | Choline [periplasm] + H+ [periplasm] ⇌ Choline [cytosol] + H+ [cytosol] | several | - | - | -
Citrate diffusion extracellular to periplasm | Citrate [extracellular space] ⇌ Citrate [periplasm] | several | - | - | -
Citrate transport via succinate antiport, periplasmatic | Citrate [periplasm] + Succinate [cytosol] ⇌ Citrate [cytosol] + Succinate [periplasm] | several | - | - | -
succinate transport via proton symport (2 H), periplasmatic | 2 H+ [periplasm] + Succinate [periplasm] → 2 H+ [cytosol] + Succinate [cytosol] | several | - | - | -
Succinate transport via diffusion, periplasmatic | Succinate [cytosol] ⇌ Succinate [periplasm] | several | - | - | -
Succintate transport via proton symport (3 H), periplasmatic | 3 H+ [periplasm] + Succinate [periplasm] → 3 H+ [cytosol] + Succinate [cytosol] | several | - | - | -
Succinate diffusion extracellular to periplasm | Succinate [extracellular space] ⇌ Succinate [periplasm] | several | - | - | -
iron (III) dicitrate transport via ABC system, periplasmatic | ATP [cytosol] + 2 Citrate [periplasm] + Fe3+ [periplasm] + H2O [cytosol] → ADP [cytosol] + 2 Citrate [cytosol] + Fe3+ [cytosol] + H+ [cytosol] + phosphate [cytosol] | several | - | - | -
Carboxycelecoxib Glucuronide diffusion extracellular to periplasm | Carboxycelecoxib Glucuronide [extracellular space] ⇌ Carboxycelecoxib Glucuronide [periplasm] | several | - | - | -
Glucuronate transport in via proton symport Carboxycelecoxib Glucuronide, periplasmatic | Carboxycelecoxib Glucuronide [periplasm] + H+ [periplasm] → Carboxycelecoxib Glucuronide [cytosol] + H+ [cytosol] | several | - | - | -
beta-glucuronidase reaction product export Carboxycelecoxib, periplasmatic | Carboxycelecoxib [cytosol] → Carboxycelecoxib [periplasm] | several | - | - | -
Carboxycelecoxib diffusion extracellular to periplasm | Carboxycelecoxib [extracellular space] ⇌ Carboxycelecoxib [periplasm] | several | - | - | -
Celecoxib Glucuronide diffusion extracellular to periplasm | Celecoxib Glucuronide [extracellular space] ⇌ Celecoxib Glucuronide [periplasm] | several | - | - | -
Glucuronate transport in via proton symport Celecoxib Glucuronide, periplasmatic | Celecoxib Glucuronide [periplasm] + H+ [periplasm] → Celecoxib Glucuronide [cytosol] + H+ [cytosol] | several | - | - | -
beta-glucuronidase reaction product export Celecoxib, periplasmatic | Celecoxib [cytosol] → Celecoxib [periplasm] | several | - | - | -
Celecoxib diffusion extracellular to periplasm | Celecoxib [extracellular space] ⇌ Celecoxib [periplasm] | several | - | - | -
beta-glucuronidase reaction product export Clopidogrel Carboxylic Acid, periplasmatic | Clopidogrel Carboxylic Acid [cytosol] → Clopidogrel Carboxylic Acid [periplasm] | several | - | - | -
Clopidogrel Carboxylic Acid diffusion extracellular to periplasm | Clopidogrel Carboxylic Acid [extracellular space] ⇌ Clopidogrel Carboxylic Acid [periplasm] | several | - | - | -
Clopidogrel Acyl-Beta-D-Glucuronide diffusion extracellular to periplasm | Clopidogrel Acyl-Beta-D-Glucuronide [extracellular space] ⇌ Clopidogrel Acyl-Beta-D-Glucuronide [periplasm] | several | - | - | -
Glucuronate transport in via proton symport Clopidogrel Acyl-Beta-D-Glucuronide, periplasmatic | Clopidogrel Acyl-Beta-D-Glucuronide [periplasm] + H+ [periplasm] → Clopidogrel Acyl-Beta-D-Glucuronide [cytosol] + H+ [cytosol] | several | - | - | -
Chloride diffusion extracellular to periplasm | Chloride [extracellular space] ⇌ Chloride [periplasm] | several | - | - | -
Major Facilitator(MFS) TCDB:2.A.1.14.6, periplasmatic | Chloride [periplasm] ⇌ Chloride [cytosol] | several | - | - | -
carbon dioxide diffusion extracellular to periplasm | CO2 [extracellular space] ⇌ CO2 [periplasm] | several | - | - | -
CO2 Transporter via Diffusion, periplasmatic | CO2 [periplasm] ⇌ CO2 [cytosol] | several | - | - | -
Co2+ diffusion extracellular to periplasm | Co2+ [extracellular space] ⇌ Co2+ [periplasm] | several | - | - | -
cobalt transport in/out via permease (no H+), periplasmatic | Co2+ [cytosol] ⇌ Co2+ [periplasm] | several | - | - | -
L-Carnitine diffusion extracellular to periplasm | L-Carnitine [extracellular space] ⇌ L-Carnitine [periplasm] | several | - | - | -
Carnitine/butyrobetaine antiporter, periplasmatic | L-Carnitine [periplasm] + gamma-butyrobetaine [cytosol] ⇌ L-Carnitine [cytosol] + gamma-butyrobetaine [periplasm] | several | - | - | -
gamma-butyrobetaine diffusion extracellular to periplasm | gamma-butyrobetaine [extracellular space] ⇌ gamma-butyrobetaine [periplasm] | several | - | - | -
beta-glucuronidase reaction product export cerivastatin-M1, periplasmatic | cerivastatin-M1 [cytosol] → cerivastatin-M1 [periplasm] | several | - | - | -
cerivastatin-M1 diffusion extracellular to periplasm | cerivastatin-M1 [extracellular space] ⇌ cerivastatin-M1 [periplasm] | several | - | - | -
beta-glucuronidase reaction product export cerivastatin-M23, periplasmatic | cerivastatin-M23 [cytosol] → cerivastatin-M23 [periplasm] | several | - | - | -
cerivastatin-M23 diffusion extracellular to periplasm | cerivastatin-M23 [extracellular space] ⇌ cerivastatin-M23 [periplasm] | several | - | - | -
cytosine diffusion extracellular to periplasm | cytosine [extracellular space] ⇌ cytosine [periplasm] | several | - | - | -
cytosine transport in via proton symport, periplasmatic | cytosine [periplasm] + H+ [periplasm] → cytosine [cytosol] + H+ [cytosol] | several | - | - | -
crotonobetaine diffusion extracellular to periplasm | crotonobetaine [extracellular space] ⇌ crotonobetaine [periplasm] | several | - | - | -
Crotonobetaine transport, periplasmatic | crotonobetaine [cytosol] → crotonobetaine [periplasm] | several | - | - | -